mannoseanaerobicNO3 (SBRG/MetPath): Exchange and demand reactions
Organism: Escherichia coli str. K-12 substr. MG1655
323 reactions.

Boundary reactions, extracellular space, leaves the system: (R)-Propane-1,2-diol; (S)-Propane-1,2-diol; 1,4-alpha-D-glucan; 1,5-Diaminopentane; 2',3'-Cyclic AMP; 2',3'-Cyclic CMP; 2',3'-Cyclic GMP; 2',3'-Cyclic UMP; 2,3-diaminopropionate; Meso-2,6-Diaminoheptanedioate; 2-Dehydro-3-deoxy-D-gluconate; 3,4-Dihydroxyphenylacetaldehyde; 3'-AMP; 3'-cmp; 3'-GMP; 3-hydroxycinnamic acid; 3-Hydroxypropanoate; 3-(3-hydroxy-phenyl)propionate; 3'-UMP; 4-Aminobutanoate; 4-Hydroxyphenylacetaldehyde; 5-Dehydro-D-gluconate; 5-Methylthio-D-ribose; L-alanine-D-glutamate; L-alanine-D-glutamate-meso-2,6-diaminoheptanedioate; L-alanine-D-glutamate-meso-2,6-diaminoheptanedioate-D-alanine; L-alanine-L-glutamate; Acetate; Acetoacetate; Acetaldehyde; N-Acetyl-D-galactosamine; N-Acetyl-D-galactosamine 1-phosphate; N-Acetyl-D-glucosamine; N-Acetyl-D-glucosamine 1-phosphate; N-Acetyl-D-mannosamine; N-Acetylmuramate; N-Acetylneuraminate; 4-Amino-4-deoxy-L-arabinose modified core oligosaccharide lipid A; O-Acetyl-L-serine; Adenine; Adenosine; Adenosylcobalamin; Silver; Agmatine; 2-Oxoglutarate; Beta-Alanine; D-Alanine; L-Alanine; D-Alanyl-D-alanine; D-Allose; Allantoin; AMP; N-Acetyl-D-glucosamine(anhydrous)N-Acetylmuramic acid; L-Arabinose; Arbutin; Aerobactin minus Fe3; Aerobactin; L-Arginine; L-Ascorbate; L-Asparagine; Arsenite; L-Aspartate; Biotin; Butyrate (n-C4:0); Butanesulfonate; Cobinamide; Cadmium; Cys-Gly; Choline; N,N'-diacetylchitobiose; Citrate; Chloramphenicol; CMP; Core oligosaccharide lipid A; Core oligosaccharide lipid A diphosphate; Coprogen; Coprogen unloaded (no Fe(III)); L-Carnitine; D-Carnitine; Cytosine; Cu+; Hydrogen cyanide; Cyanate; D-Cysteine; L-Cysteine; Cytidine; Deoxyadenosine; DAMP; Decanoate (n-C10:0); DCMP; Deoxycytidine; Dodecanoate (n-C12:0); DGMP; Deoxyguanosine; Dihydroxyacetone; DIMP; Deoxyinosine; Dimethyl sulfide; Dimethyl sulfoxide; Dopamine; Doxorubicin; DTMP; DUMP; Deoxyuridine; (enterobacterial common antigen)x4 core oligosaccharide lipid A; Phosphoethanolamine KDO(2)-lipid (A); Enterochelin; Ethanolamine; Ethanesulfonate; Ethanol; D-Fructose 6-phosphate; Formaldehyde; Fe(III)dicitrate; Ferric 2,3-dihydroxybenzoylserine; Fe(III)hydroxamate; Fe(III)hydoxamate, unloaded; Ferrichrome; Ferrichrome minus Fe(III); Fe-enterobactin; Ferroxamine; Ferroxamine minus Fe(3); Formate; D-Fructose; Fructoselysine; D-Fructuronate; L-Fucose; Fumarate; Fusidic acid; D-Glucose 1-phosphate; Sn-Glycero-3-phosphocholine; Sn-Glycero-3-phosphoethanolamine; Glycerophosphoglycerol; Sn-Glycero-3-phospho-1-inositol; Glycerophosphoserine; D-Glucose 6-phosphate; D-Galactose; Beta D-Galactose; Alpha-D-Galactose 1-phosphate; D-Galactarate; D-Galactonate; L-Galactonate; Galactitol; D-Galacturonate; D-Glucosamine; D-Glucosamine 6-phosphate; Gamma-butyrobetaine; GDP; D-Gluconate; D-Glucarate; D-Glucuronate.

Boundary reactions, extracellular space, leaves the system: D-Glucuronate 1-phosphate; L-Glutamine; L-Glutamate; Glycine; D-Glyceraldehyde; Glycine betaine; Glycerol; (R)-Glycerate; Glycerol 2-phosphate; Glycerol 3-phosphate; Glycolate; GMP; Guanosine; Oxidized glutathione; Reduced glutathione; GTP; Guanine; H2; Hydrogen peroxide; Hydrogen sulfide; Hepta-acylated core oligosaccharide lipid A (E. coli); Hepta-acylated KDO(2)-lipid (A); Hexadecanoate (n-C16:0); Hexadecenoate (n-C16:1); Hg2+; L-Histidine; L-Homoserine; Hexanoate (n-C6:0); Hypoxanthine; L-Idonate; L-Isoleucine; IMP; Indole; Myo-Inositol; Inosine; Isethionic acid; KDO(2)-lipid IV(A); D-Lactate; L-Lactate; Lactose; L-Leucine; KDO(2)-lipid (A); Cold adapted KDO(2)-lipid (A); Lipoate; L-Lysine; L-Lyxose; D-Malate; L-Malate; Maltose; Maltohexaose; Maltopentaose; Maltotriose; Maltotetraose; D-Mannose 6-phosphate; 2(alpha-D-Mannosyl)-D-glycerate; Melibiose; Methanol; D-Methionine; L-Methionine; L-methionine-R-sulfoxide; L-Methionine Sulfoxide; Minocycline; Myo-Inositol hexakisphosphate; S-Methyl-L-methionine; D-Mannitol; Methanesulfonate; Nitrous oxide; Nicotinate; NMN; Nitric oxide; Nitrite; Novobiocin; (O16 antigen)x4 core oligosaccharide lipid A; O2; Superoxide anion; Octadecanoate (n-C18:0); Octadecenoate (n-C18:1); Octanoate (n-C8:0); Ornithine; Orotate; Phenylacetaldehyde; Phenethylamine; L-Phenylalanine; Protoheme; (R)-Pantothenate; Propionate (n-C3:0); Propanal; Phenylpropanoate; Phosphonate; L-Proline; L-Prolinylglycine; Psicoselysine; O-Phospho-L-serine; Putrescine; Pyridoxamine; Pyridoxal; Pyridoxine; Pyruvate; Quinate; Alpha-D-Ribose 5-phosphate; Rifampin; D-Ribose; L-Rhamnose; D-Sorbitol; D-Serine; L-Serine; Shikimate; Sulfur dioxide; Sulfite; Spermidine; Succinate; Sucrose; Sulfoacetate; D-tartrate; L-tartrate; Taurine; Thiocyanate; Thiamin; L-Threonine; L-Threonine O-3-phosphate; Thymine; Thymidine; Trimethylamine; Trimethylamine N-oxide; Trehalose; L-Tryptophan; Thiosulfate; Tetradecanoate (n-C14:0); Tetradecenoate (n-C14:1); Tetracycline; Tyramine; L-Tyrosine; Phosphotyrosine; UDP-N-acetyl-D-glucosamine; UDP-N-acetyl-D-galactosamine; UDPglucose; UDPgalactose; UDP-D-glucuronate; UMP; Uracil; Urea; Uridine; L-Valine; Xanthine; Xanthosine 5'-phosphate; Xanthosine; D-Xylose; L-Xylulose.

Boundary reactions, extracellular space, both ways: Calcium; Cob(I)alamin; Chloride; CO2; Co2+; Cu2+; Fe2+; Fe3+; H+; H2O; Potassium; D-Mannose; Magnesium; Mn2+; Molybdate; Sodium; Ammonium; Nickel; Nitrate; Phosphate; Selenate; Selenite; Sulfate; Tungstate; Zinc.